A KEGG organism pathway
Organism: Cebidichthys violaceus (monkeyface prickleback) (Eukaryotes > Animals > Fishes > other Teleostei)
Projected from a reference pathway through KEGG orthologs, so not all of it need apply to this organism.

Reaction sequence 1 (genes listed for only part of it)
1) UDP-N-acetyl-alpha-D-glucosamine => N-Acetyl-D-mannosamine. UDP-N-acetyl-alpha-D-glucosamine + H2O <=> N-Acetyl-D-mannosamine + UDP (R00414, EC 3.2.1.183). Catalysed by bifunctional UDP-N-acetylglucosamine 2-epimerase / N-acetylmannosamine kinase: gne (137884799).
2) N-Acetyl-D-mannosamine => N-Acetyl-D-mannosamine 6-phosphate. ATP + N-Acetyl-D-mannosamine <=> ADP + N-Acetyl-D-mannosamine 6-phosphate (R02705, EC 2.7.1.60). Catalysed by bifunctional UDP-N-acetylglucosamine 2-epimerase / N-acetylmannosamine kinase: gne.
3) N-Acetyl-D-mannosamine 6-phosphate => N-Acetylneuraminate 9-phosphate. N-Acetylneuraminate 9-phosphate + Orthophosphate <=> N-Acetyl-D-mannosamine 6-phosphate + Phosphoenolpyruvate + H2O (R04435, EC 2.5.1.56, 2.5.1.57). Catalysed by sialic acid synthase: 137885278, nansa (137885382).
4) N-Acetylneuraminate 9-phosphate => N-Acetylneuraminate. N-Acetylneuraminate 9-phosphate + H2O <=> N-Acetylneuraminate + Orthophosphate (R01805, EC 3.1.3.29). Catalysed by N-acylneuraminate-9-phosphatase: nanp (137877959).
5) N-Acetylneuraminate <=> CMP-N-acetylneuraminate. CTP + N-Acetylneuraminate <=> Diphosphate + CMP-N-acetylneuraminate (R01117, EC 2.7.7.43). Catalysed by N-acylneuraminate/3-deoxy-D-glycero-D-galacto-nononate cytidylyltransferase: 137870670, 137870692.
6) CMP-N-acetylneuraminate <=> CMP-N-glycoloylneuraminate. Reaction R01115. No gene is listed for this step.

Reaction sequence 2
1) D-Fructose 6-phosphate => D-Glucosamine 6-phosphate. L-Glutamine + D-Fructose 6-phosphate <=> L-Glutamate + D-Glucosamine 6-phosphate (R00768, EC 2.6.1.16). Catalysed by glutamine---fructose-6-phosphate transaminase (isomerizing): 137866762, gfpt2 (137875427).
2) D-Glucosamine 6-phosphate => N-Acetyl-D-glucosamine 6-phosphate. Acetyl-CoA + D-Glucosamine 6-phosphate <=> CoA + N-Acetyl-D-glucosamine 6-phosphate (R02058, EC 2.3.1.4). Catalysed by glucosamine-phosphate N-acetyltransferase: gnpnat1 (137887615).
3) N-Acetyl-D-glucosamine 6-phosphate <=> N-Acetyl-alpha-D-glucosamine 1-phosphate (R08193, EC 5.4.2.3). Catalysed by phosphoacetylglucosamine mutase: pgm3 (137871180).
4) N-Acetyl-alpha-D-glucosamine 1-phosphate => UDP-N-acetyl-alpha-D-glucosamine. UTP + N-Acetyl-alpha-D-glucosamine 1-phosphate <=> Diphosphate + UDP-N-acetyl-alpha-D-glucosamine (R00416, EC 2.7.7.23). Catalysed by UDP-N-acetylglucosamine/UDP-N-acetylgalactosamine diphosphorylase: uap1 (137866508), uap1l1 (137868794).

Reaction sequence 3
1) alpha-D-Glucose => alpha-D-Glucose 6-phosphate. ATP + alpha-D-Glucose <=> ADP + alpha-D-Glucose 6-phosphate (R01786, EC 2.7.1.1). Catalysed by hexokinase: gck (137876862), hk2 (137879798), 137885301, 137887345, hk1 (137887347).
2) alpha-D-Glucose 6-phosphate => D-Glucose 1-phosphate. D-Glucose 1-phosphate <=> alpha-D-Glucose 6-phosphate (R00959, EC 5.4.2.2). Catalysed by phosphoglucomutase: pgm1 (137870407), 137892723; phosphoglucomutase / phosphopentomutase: pgm2 (137868595).
3) D-Glucose 1-phosphate => UDP-glucose. UTP + D-Glucose 1-phosphate <=> Diphosphate + UDP-glucose (R00289, EC 2.7.7.9). Catalysed by UTP--glucose-1-phosphate uridylyltransferase: ugp2b (137872224), 137885496.

Reaction sequence 4
1) D-Mannose => D-Mannose 6-phosphate. ATP + D-Mannose <=> ADP + D-Mannose 6-phosphate (R01326, EC 2.7.1.1). Catalysed by hexokinase: gck, hk2, 137885301, 137887345, hk1.
2) D-Mannose 6-phosphate <=> D-Mannose 1-phosphate (R01818, EC 5.4.2.8). Catalysed by phosphomannomutase: 137878287, pmm2 (137884684).
3) D-Mannose 1-phosphate => GDP-mannose. GTP + D-Mannose 1-phosphate <=> Diphosphate + GDP-mannose (R00885, EC 2.7.7.13). Catalysed by mannose-1-phosphate guanylyltransferase: gmppb (137880724), gmppaa (137892595).

Reaction sequence 5
1) L-Fucose => L-Fucose 1-phosphate. ATP + L-Fucose <=> ADP + L-Fucose 1-phosphate (R03161, EC 2.7.1.52). Catalysed by fucokinase: 137881136.
2) L-Fucose 1-phosphate => GDP-L-fucose. GTP + L-Fucose 1-phosphate <=> Diphosphate + GDP-L-fucose (R01951, EC 2.7.7.30). Catalysed by fucose-1-phosphate guanylyltransferase: fpgt (137884179).

Reaction sequence 6 (genes listed for only part of it)
1) UDP-glucose => UDP-glucuronate. UDP-glucose + H2O + 2 NAD+ <=> UDP-glucuronate + 2 NADH + 2 H+ (R00286, EC 1.1.1.22). Catalysed by UDPglucose 6-dehydrogenase: ugdh (137868586).
2) UDP-glucuronate => UDP-D-xylose. UDP-glucuronate <=> UDP-D-xylose + CO2 (R01384, EC 4.1.1.35). Catalysed by UDP-glucuronate decarboxylase: uxs1 (137868294).
3) UDP-D-xylose <=> UDP-L-arabinose. Reaction R01473. No gene is listed for this step.

Reaction sequence 7 (genes listed for only part of it)
1) myo-Inositol => D-Glucuronate. myo-Inositol + Oxygen <=> D-Glucuronate + H2O (R01184, EC 1.13.99.1). Catalysed by inositol oxygenase: miox (137880982).
2) D-Glucuronate => D-Glucuronate 1-phosphate. ATP + D-Glucuronate <=> ADP + D-Glucuronate 1-phosphate (R01476, EC 2.7.1.43). Catalysed by glucuronokinase: gkup (137868619).
3) D-Glucuronate 1-phosphate => UDP-glucuronate. Reaction R01381. No gene is listed for this step.

Further reactions
- dTDP-glucose => dTDP-4-oxo-6-deoxy-D-glucose. dTDP-glucose <=> dTDP-4-oxo-6-deoxy-D-glucose + H2O (R06513, EC 4.2.1.46). Catalysed by dTDP-glucose 4,6-dehydratase: 137878869.
- D-Fructose 6-phosphate <=> D-Mannose 6-phosphate. D-Mannose 6-phosphate <=> D-Fructose 6-phosphate (R00772, EC 5.3.1.8). Catalysed by mannose-6-phosphate isomerase: mpi (137886303).
- N-Acetyl-alpha-D-galactosamine 1-phosphate => UDP-N-acetyl-D-galactosamine. UTP + N-Acetyl-alpha-D-galactosamine 1-phosphate <=> Diphosphate + UDP-N-acetyl-D-galactosamine (R10183, EC 2.7.7.83). Catalysed by UDP-N-acetylglucosamine/UDP-N-acetylgalactosamine diphosphorylase: uap1, uap1l1.
- D-Mannose 6-phosphate => 3-Deoxy-D-glycero-D-galacto-non-2-ulopyranosonate 9-phosphate. Phosphoenolpyruvate + D-Mannose 6-phosphate + H2O <=> 3-Deoxy-D-glycero-D-galacto-non-2-ulopyranosonate 9-phosphate + Orthophosphate (R11439, EC 2.5.1.132). Catalysed by sialic acid synthase: 137885278, nansa.
- 3-Deoxy-D-glycero-D-galacto-non-2-ulopyranosonate => CMP-3-deoxy-D-glycero-D-galacto-non-2-ulopyranosonate. CTP + 3-Deoxy-D-glycero-D-galacto-non-2-ulopyranosonate <=> Diphosphate + CMP-3-deoxy-D-glycero-D-galacto-non-2-ulopyranosonate (R11441, EC 2.7.7.92). Catalysed by N-acylneuraminate/3-deoxy-D-glycero-D-galacto-nononate cytidylyltransferase: 137870670, 137870692.
- N-Acetyl-D-glucosamine => N-Acetyl-D-glucosamine 6-phosphate. ATP + N-Acetyl-D-glucosamine <=> ADP + N-Acetyl-D-glucosamine 6-phosphate (R01201, EC 2.7.1.59). Catalysed by N-acetylglucosamine kinase: nagk (137874914).
- alpha-D-Galactose 1-phosphate => UDP-alpha-D-galactose. UDP-glucose + alpha-D-Galactose 1-phosphate <=> D-Glucose 1-phosphate + UDP-alpha-D-galactose (R00955, EC 2.7.7.12). Catalysed by UDPglucose--hexose-1-phosphate uridylyltransferase: galt (137868902).
- GDP-4-dehydro-6-deoxy-D-mannose => GDP-L-fucose. GDP-L-fucose + NADP+ <=> GDP-4-dehydro-6-deoxy-D-mannose + NADPH + H+ (R05692, EC 1.1.1.271). Catalysed by GDP-L-fucose synthase: 137878591, 137883497.
- UDP-glucose <=> UDP-alpha-D-galactose (R00291, EC 5.1.3.2). Catalysed by UDP-glucose 4-epimerase: gale (137880318).
- alpha-D-Glucose 6-phosphate <=> D-Fructose 6-phosphate (R13199, EC 5.3.1.9). Catalysed by glucose-6-phosphate isomerase: 137880949, gpib (137887699).
- D-Fructose => D-Fructose 6-phosphate. ATP + D-Fructose <=> ADP + D-Fructose 6-phosphate (R00760, EC 2.7.1.1). Catalysed by hexokinase: gck, hk2, 137885301, 137887345, hk1.
- D-Glucosamine => D-Glucosamine 6-phosphate. ATP + D-Glucosamine <=> ADP + D-Glucosamine 6-phosphate (R01961, EC 2.7.1.1). Catalysed by hexokinase: gck, hk2, 137885301, 137887345, hk1.
- N-Acetyl-D-galactosamine => N-Acetyl-alpha-D-galactosamine 1-phosphate. N-Acetyl-D-galactosamine + ATP <=> N-Acetyl-alpha-D-galactosamine 1-phosphate + ADP (R08967, EC 2.7.1.157). Catalysed by N-acetylgalactosamine kinase: galk2 (137881225).

Name of this pathway: Biosynthesis of nucleotide sugars - Cebidichthys violaceus (monkeyface prickleback)
KEGG pathway cve01250
Class: Pathway map

Modules complete in this genome
- UDP-Glc biosynthesis, Glc => UDP-Glc (M00549)
- UDP-GlcNAc biosynthesis, eukaryotes, Fru-6P => UDP-GlcNAc (M00892)
- CMP-Neu5Ac/Neu5Gc biosynthesis, animals, UDP-GlcNAc => CMP-Neu5Ac => CMP-Neu5Gc (M00955)
- UDP-GlcNAc biosynthesis, GlcNAc => UDP-GlcNAc (M01003)
- GDP-Man biosynthesis, Man => GDP-Man (M01015)
- GDP-L-Fuc biosynthesis, L-Fuc => GDP-L-Fuc (M01001)
- GDP-Man biosynthesis, Fru-6P => GDP-Man (M01000)
